Cardiolipin Biosynthesis CL(i-14:0/i-15:0/a-25:0/a-17:0)[rac] (PW599148)

Organism: Bos taurus
Category: Metabolic
Propagated by homology from PW450096

Reactions among these elements
1. Dihydroxyacetone phosphate + NADH => Glycerol 3-phosphate + NAD; catalysed by Glycerol-3-phosphate dehydrogenase [NAD(+)], cytoplasmic (GPD1)
2. Isotetradecanoyl-CoA + Glycerol 3-phosphate => Coenzyme A + LysoPA(i-14:0/0:0); catalysed by Glycerol-3-phosphate acyltransferase
3. LysoPA(i-14:0/0:0) + Isopentadecanoyl-CoA => PA(i-14:0/i-15:0) + Coenzyme A; catalysed by 1-Acyl-sn-glycerol-3-phosphate acyltransferase epsilon
4. Cytidine triphosphate + PA(i-14:0/i-15:0) => Pyrophosphate + CDP-DG(i-14:0/i-15:0); catalysed by Phosphatidate cytidylyltransferase 2
5. CDP-DG(i-14:0/i-15:0) + Glycerol 3-phosphate => PGP(i-14:0/i-15:0) + Cytidine monophosphate; catalysed by CDP-diacylglycerol--glycerol-3-phosphate 3-phosphatidyltransferase, mitochondrial

Proteins
Glycerol-3-phosphate dehydrogenase [NAD(+)], cytoplasmic (GPD1, Q5EA88); Glycerol-3-phosphate dehydrogenase [NAD(+)], cytoplasmic (GPD1, Q2HJE6); Phosphatidate cytidylyltransferase 2 (CDS2, A0JNC1); CDP-diacylglycerol--glycerol-3-phosphate 3-phosphatidyltransferase, mitochondrial (PGS1, Q2KJ28); Glycerol-3-phosphate acyltransferase; 1-Acyl-sn-glycerol-3-phosphate acyltransferase epsilon; Phosphatidylglycerophosphatase and protein-tyrosine phosphatase 1; Cardiolipin synthase

Genes in the diagram
GPAM, AGPAT4, PTPMT1, CRLS1

Metabolites
CDP-DG(a-25:0/a-17:0); CDP-DG(i-14:0/i-15:0); Coenzyme A; Cytidine monophosphate; Cytidine triphosphate; Dihydroxyacetone phosphate; Glycerol 3-phosphate; Hydrogen Ion; Isopentadecanoyl-CoA; Isotetradecanoyl-CoA; LysoPA(i-14:0/0:0); NAD; NADH; PA(i-14:0/i-15:0); PG(16:0/16:0); PGP(i-14:0/i-15:0); Phosphate; Pyrophosphate; Water

Summary
Cardiolipin (CL) is an important component of the inner mitochondrial membrane where it constitutes about 20% of the total lipid composition. It is essential for the optimal function of numerous enzymes that are involved in mitochondrial energy metabolism (Wikipedia). Cardiolipin biosynthesis occurs mainly in the mitochondria, but there also exists an alternative synthesis route for CDP-diacylglycerol that takes place in the endoplasmic reticulum. This second route may supplement this pathway. All membrane-localized enzymes are coloured dark green in the image. First, dihydroxyacetone phosphate (or glycerone phosphate) from glycolysis is used by the cytosolic enzyme glycerol-3-phosphate dehydrogenase [NAD(+)] to synthesize sn-glycerol 3-phosphate. Second, the mitochondrial outer membrane enzyme glycerol-3-phosphate acyltransferase esterifies an acyl-group to the sn-1 position of sn-glycerol 3-phosphate to form 1-acyl-sn-glycerol 3-phosphate (lysophosphatidic acid or LPA). Third, the enzyme 1-acyl-sn-glycerol-3-phosphate acyltransferase converts LPA into phosphatidic acid (PA or 1,2-diacyl-sn-glycerol 3-phosphate) by esterifying an acyl-group to the sn-2 position of the glycerol backbone. PA is then transferred to the inner mitochondrial membrane to continue cardiolipin synthesis. Fourth, magnesium-dependent phosphatidate cytidylyltransferase catalyzes the conversion of PA into CDP-diacylglycerol. Fifth, CDP-diacylglycerol--glycerol-3-phosphate 3-phosphatidyltransferase synthesizes phosphatidylglycerophosphate (PGP). Sixth, phosphatidylglycerophosphatase and protein-tyrosine phosphatase dephosphorylates PGP to form phosphatidylglycerol (PG). Last, cardiolipin synthase catalyzes the synthesis of cardiolipin by transferring a phosphatidyl group from a second CDP-diacylglycerol to PG. It requires a divalent metal cation cofactor.